One subsystem of GCF_012271835.1 (pascalaldo/bigg_models_data), a genome-scale metabolic model of an organism or community that the file does not name: 6 reactions and 5 genes.
The model file names no subsystems; reactions are grouped by the subsystem or pathway that their identifiers have in BiGG, VMH, KEGG or MetaCyc, so a group may be only a fragment of its pathway.

- Folate + NADPH + H+ → 7,8-Dihydrofolate + NADP+ in the cytosol. Folate reductase (EC 1.5.1.3), encoded by CLOINNGCF_012271835_10615.
- ATP + Formate + 5,6,7,8-Tetrahydrofolate → 10-Formyltetrahydrofolate + ADP + Phosphate in the cytosol. Formate-tetrahydrofolate ligase (EC 6.3.4.3), encoded by CLOINNGCF_012271835_01330 or CLOINNGCF_012271835_20020.
- H2O + 5,10-Methenyltetrahydrofolate ⇌ 10-Formyltetrahydrofolate + H+ in the cytosol. Methenyltetrahydrofolate cyclohydrolase (EC 1.5.1.15, 3.5.4.9), encoded by CLOINNGCF_012271835_01330 or CLOINNGCF_012271835_20020.
- Glycolaldehyde + H2O + NAD+ → Glycolate + 2 H+ + NADH in the cytosol. Glycolaldehyde dehydrogenase (EC 1.2.1.21), encoded by CLOINNGCF_012271835_07530.
- 5,10-Methylenetetrahydrofolate + NADP+ ⇌ 5,10-Methenyltetrahydrofolate + NADPH in the cytosol. Methylenetetrahydrofolate dehydrogenase (NADP) (EC 1.5.1.5), encoded by CLOINNGCF_012271835_01330.
- 2 H+ + 5,10-Methylenetetrahydrofolate + NADPH → 5-Methyltetrahydrofolate + NADP+ in the cytosol. 5 10 methylenetetrahydrofolatereductase  NADPH (EC 1.5.1.20), encoded by CLOINNGCF_012271835_15980.

Subsystem: Folate Metabolism